. (ModelSEED/MicrobiomeNotebooks): Exchange and demand reactions
Organism: Clostridiales bacterium
114 reactions.

Boundary reactions, extracellular, both ways: Phosphate; Formate; Gly-Cys; H2; Riboflavin; Fe-enterochlin; Mg; Ala-His; D-Lactate; Butyrate; Calomide; Amylotriose; XAN; Cu2+; Taurine; MTTL; L-Methionine S-oxide; Sulfate; Ethanol; L-Leucine; BIOT; O2; Ala-Ala; met-L-ala-L; Allantoin; Uracil; Thyminose; PPi; K+; Melibiose; Spermidine; Gly-Met; L-Alanine; Gly-Tyr; Acetoacetate; BET; ala-L-asp-L; Sulfoacetate; L-Arginine; Fe2+; fe3; gly-asn-L; Maltose; Ala-Gln; Pyruvate; D-Alanine; Succinate; L-alanylglycine; Gly-Leu; (R)-1,2-Propanediol; Pb; Cd2+; butanesulfonate; gly-asp-L; L-Isoleucine; Glycerol-3-phosphate; Enterobactin; Zn2+; n-Butanol; hexanesulfonate; Hg2+; L-Valine; methanesulfonate; Cl-; gly-pro-L; Acetate; Fumarate; CO2; H2S; Citrate; Ornithine; ala-L-Thr-L; Gly-Phe; L-Glutamate; L-Cysteate; Ni2+; Oxalate; Thiamin; Putrescine; Isethionate; Aminoethanol; H+; Cys-Gly; L-Aspartate; D-Methionine; H2S2O3; ala-L-glu-L; Ferrichrome; Na+; Acetaldehyde; Ala-Leu; MOPS; Cytosine; gly-glu-L; D-Ribose; H2O; Sulfite; L-Proline; (R)-3-Hydroxybutanoate; Glycolaldehyde; ethanesulfonate; Cbl; Vitamin B12; NH3; chromate; L-Methionine; Maltohexaose; Gly-Gln; Vitamin B12r; Tetrathionate; L-methionine R-oxide; Co2+.
Boundary reactions, cytosol, leaves the system: Biomass; glycogen(n-1).